D-Glutamine and D-glutamate metabolism in Clostridium sp. MD294
Subsystem of Clostridium_sp__ASF356_SEED_model (gregmedlock/bagm), a genome-scale metabolic model of Clostridium sp. MD294. It holds 4 reactions and 3 genes.
The model file names no subsystems; reactions are grouped by the subsystem or pathway that their identifiers have in BiGG, VMH, KEGG or MetaCyc, so a group may be only a fragment of its pathway.

- L-Glutamate ⇌ D-Glutamate in the cytosol_0. glutamate racemase (EC 5.1.1.3), encoded by fig|97138.36.peg.1500 or fig|97138.36.peg.1901.
- D-Glutamate ⇌ H2O + 5-Oxo-D-proline in the cytosol_0. D glutamate hydro lyase cyclizing 5 oxo D proline forming (EC 4.2.1.48), encoded by fig|97138.36.peg.1079.
- UDP-N-acetylmuramoyl-L-alanine + D-Glutamate + ATP → H+ + UDP-N-acetylmuramoyl-L-alanyl-D-glutamate + ADP + Phosphate in the cytosol_0. UDP-N-acetylmuramoyl-L-alanine:D-glutamate ligase(ADP-forming) (EC 6.3.2.9), encoded by unknown gene.
- ATP + UDP-MurNAc + L-Alanine → H+ + UDP-N-acetylmuramoyl-L-alanine + Phosphate + ADP in the cytosol_0. UDP-N-acetylmuramate:L-alanine ligase (ADP-forming) (EC 6.3.2.8), encoded by unknown gene.

Genes: fig|97138.36.peg.1079, fig|97138.36.peg.1500, fig|97138.36.peg.1901